Latilactobacillus_fuchuensis_ELA214068__testmultiplegenomes.RAST.fbamodel (TheMEMOLab/SalmonMicrobialGenomeAtlas_SMGA): Glyoxylate and dicarboxylate metabolism
Organism: Latilactobacillus fuchuensis
5 reactions and 4 genes.
The model file names no subsystems; reactions are grouped by the subsystem or pathway that their identifiers have in BiGG, VMH, KEGG or MetaCyc, so a group may be only a fragment of its pathway.

1. hydrogen-peroxide:hydrogen-peroxide oxidoreductase, EC 1.11.1.21, 1.11.1.6
   2 H2O + O2 => 2 H2O2  (cytosol_0)
   Genes: Latilactobacillus_fuchuensis_ELA214068__testmultiplegenomes.RAST.CDS.192

2. Glycerate NAD plus oxidoreductase, EC 1.1.1.60
   NAD + Glycerate <=> NADH + H+ + Tartronate semialdehyde  (cytosol_0)
   Genes: Latilactobacillus_fuchuensis_ELA214068__testmultiplegenomes.RAST.CDS.178

3. Glycerate NADP plus oxidoreductase, EC 1.1.1.60
   NADP + Glycerate <=> NADPH + H+ + Tartronate semialdehyde  (cytosol_0)
   Genes: Latilactobacillus_fuchuensis_ELA214068__testmultiplegenomes.RAST.CDS.178

4. 4 hydroxy 2 oxoglutarate glyoxylate lyase pyruvate forming, EC 4.1.3.16, 4.1.3.42
   4-Hydroxy-2-oxoglutarate <=> Pyruvate + Glyoxalate  (cytosol_0)
   Genes: Latilactobacillus_fuchuensis_ELA214068__testmultiplegenomes.RAST.CDS.1799 and Latilactobacillus_fuchuensis_ELA214068__testmultiplegenomes.RAST.CDS.1799

5. 2-Phosphoglycolate phosphohydrolase, EC 3.1.3.18
   H2O + 2-Phosphoglycolate => Phosphate + Glycolate  (cytosol_0)
   Genes: Latilactobacillus_fuchuensis_ELA214068__testmultiplegenomes.RAST.CDS.106